One subsystem of Lactobacillus salivarius strain KLF002 (Tjmoutinho/Lactobacillus), a genome-scale metabolic model of Ligilactobacillus salivarius: 97 reactions and 66 genes.
The model file names no subsystems; reactions are grouped by the subsystem or pathway that their identifiers have in BiGG, VMH, KEGG or MetaCyc, so a group may be only a fragment of its pathway.

1. hydrogenase (ubiquinone-8: 2 protons), EC 1.18.99.1
   2 H+ [cytosol] + H2 [cytosol] + Ubiquinone-8 [cytosol] => 2 H+ [extracellular] + Ubiquinol-8 [cytosol]
   Genes: 1624__SBML_DOTVSBML_DOT__peg_._1703

2. L-methionine R-oxide transport via ABC system
   H2O [cytosol] + ATP [cytosol] + L-methionine R-oxide [extracellular] => ADP [cytosol] + Phosphate [cytosol] + H+ [cytosol] + L-methionine R-oxide [cytosol]
   Genes: (1624__SBML_DOTVSBML_DOT__peg_._620 or 1624__SBML_DOTVSBML_DOT__peg_._632) and (1624__SBML_DOTVSBML_DOT__peg_._621 or 1624__SBML_DOTVSBML_DOT__peg_._630)

3. Lead (Pb+2) ABC transporter
   H2O [cytosol] + ATP [cytosol] + Pb [cytosol] => ADP [cytosol] + Phosphate [cytosol] + H+ [cytosol] + Pb [extracellular]
   Genes: 1624__SBML_DOTVSBML_DOT__peg_._1015 or 1624__SBML_DOTVSBML_DOT__peg_._1839 or 1624__SBML_DOTVSBML_DOT__peg_._600

4. glycine transport in/out via proton symport, EC 2.A.3.1.-
   Glycine [extracellular] + H+ [extracellular] <=> Glycine [cytosol] + H+ [cytosol]
   Genes: 1624__SBML_DOTVSBML_DOT__peg_._1142

5. oligopeptide-transporting ATPase, EC 3.6.3.23, 3.A.1.5.-
   H2O [cytosol] + ATP [cytosol] + L-alanylglycine [extracellular] => ADP [cytosol] + Phosphate [cytosol] + H+ [cytosol] + L-alanylglycine [cytosol]
   Genes: 1624__SBML_DOTVSBML_DOT__peg_._1075 or 1624__SBML_DOTVSBML_DOT__peg_._1077 or 1624__SBML_DOTVSBML_DOT__peg_._1076 or (1624__SBML_DOTVSBML_DOT__peg_._1079 or 1624__SBML_DOTVSBML_DOT__peg_._1093 or 1624__SBML_DOTVSBML_DOT__peg_._1573)

6. Dipeptide transport via ABC system (ala-thr), EC 3.A.1.5.-
   H2O [cytosol] + ATP [cytosol] + ala-L-Thr-L [extracellular] => ADP [cytosol] + Phosphate [cytosol] + H+ [cytosol] + ala-L-Thr-L [cytosol]
   Genes: 1624__SBML_DOTVSBML_DOT__peg_._1075 or 1624__SBML_DOTVSBML_DOT__peg_._1077 or 1624__SBML_DOTVSBML_DOT__peg_._1076 or (1624__SBML_DOTVSBML_DOT__peg_._1079 or 1624__SBML_DOTVSBML_DOT__peg_._1093 or 1624__SBML_DOTVSBML_DOT__peg_._1573)

7. Dipeptide transport via ABC system (ala-glu), EC 3.A.1.5.-
   H2O [cytosol] + ATP [cytosol] + ala-L-glu-L [extracellular] => ADP [cytosol] + Phosphate [cytosol] + H+ [cytosol] + ala-L-glu-L [cytosol]
   Genes: 1624__SBML_DOTVSBML_DOT__peg_._1075 or 1624__SBML_DOTVSBML_DOT__peg_._1077 or 1624__SBML_DOTVSBML_DOT__peg_._1076 or (1624__SBML_DOTVSBML_DOT__peg_._1079 or 1624__SBML_DOTVSBML_DOT__peg_._1093 or 1624__SBML_DOTVSBML_DOT__peg_._1573)

8. salicin transport via PEP:Pyr PTS
   Phosphoenolpyruvate [cytosol] + Salicin [extracellular] <=> Pyruvate [cytosol] + Salicin-6P [cytosol]
   Genes: (1624__SBML_DOTVSBML_DOT__peg_._1011 or 1624__SBML_DOTVSBML_DOT__peg_._1425) and (1624__SBML_DOTVSBML_DOT__peg_._1011 or 1624__SBML_DOTVSBML_DOT__peg_._1425) and (1624__SBML_DOTVSBML_DOT__peg_._1011 or 1624__SBML_DOTVSBML_DOT__peg_._1425) and 1624__SBML_DOTVSBML_DOT__peg_._1979

9. D-glucosamine transport via PEP:Pyr PTS
   Phosphoenolpyruvate [cytosol] + GLUM [extracellular] <=> Pyruvate [cytosol] + D-Glucosamine phosphate [cytosol]
   Genes: 1624__SBML_DOTVSBML_DOT__peg_._1979

10. D-fructose transport via PEP:Pyr PTS
   Phosphoenolpyruvate [cytosol] + D-Fructose [extracellular] <=> Pyruvate [cytosol] + D-fructose-1-phosphate [cytosol]
   Genes: 1624__SBML_DOTVSBML_DOT__peg_._1979 and 1624__SBML_DOTVSBML_DOT__peg_._604 and 1624__SBML_DOTVSBML_DOT__peg_._604 and 1624__SBML_DOTVSBML_DOT__peg_._604

11. mannitol transport via PEP:Pyr PTS
   Phosphoenolpyruvate [cytosol] + D-Mannitol [extracellular] <=> Pyruvate [cytosol] + D-mannitol-1-phosphate [cytosol]
   Genes: 1624__SBML_DOTVSBML_DOT__peg_._1037 and 1624__SBML_DOTVSBML_DOT__peg_._1037 and 1624__SBML_DOTVSBML_DOT__peg_._1038 and 1624__SBML_DOTVSBML_DOT__peg_._1979

12. maltose transport via PEP:Pyr PTS
   Phosphoenolpyruvate [cytosol] + Maltose [extracellular] <=> Pyruvate [cytosol] + maltose-6-phosphate [cytosol]
   Genes: 1624__SBML_DOTVSBML_DOT__peg_._1979

13. sucrose transport via PEP:Pyr PTS
   Phosphoenolpyruvate [cytosol] + Sucrose [extracellular] <=> Pyruvate [cytosol] + 6-Phosphosucrose [cytosol]
   Genes: 1624__SBML_DOTVSBML_DOT__peg_._1979 and 1624__SBML_DOTVSBML_DOT__peg_._690 and 1624__SBML_DOTVSBML_DOT__peg_._690

14. Galactitol transport via PEP:Pyr PTS
   Phosphoenolpyruvate [cytosol] + Dulcose [extracellular] <=> Pyruvate [cytosol] + Galactitol 1-phosphate [cytosol]
   Genes: 1624__SBML_DOTVSBML_DOT__peg_._1979 and 1624__SBML_DOTVSBML_DOT__peg_._384

15. N-Acetyl-D-glucosamine transport via PEP:Pyr PTS
   Phosphoenolpyruvate [cytosol] + N-Acetyl-D-glucosamine [extracellular] <=> Pyruvate [cytosol] + N-Acetyl-D-glucosamine 6-phosphate [cytosol]
   Genes: 1624__SBML_DOTVSBML_DOT__peg_._1979

16. arbutin transport via PEP:Pyr PTS
   Phosphoenolpyruvate [cytosol] + Ursin [extracellular] <=> Pyruvate [cytosol] + Arbutin-6P [cytosol]
   Genes: (1624__SBML_DOTVSBML_DOT__peg_._1011 or 1624__SBML_DOTVSBML_DOT__peg_._1425) and (1624__SBML_DOTVSBML_DOT__peg_._1011 or 1624__SBML_DOTVSBML_DOT__peg_._1425) and (1624__SBML_DOTVSBML_DOT__peg_._1011 or 1624__SBML_DOTVSBML_DOT__peg_._1425) and 1624__SBML_DOTVSBML_DOT__peg_._1979

17. D-sorbitol transport via PEP:Pyr PTS
   Phosphoenolpyruvate [cytosol] + Sorbitol [extracellular] <=> Pyruvate [cytosol] + Sorbitol 6-phosphate [cytosol]
   Genes: (1624__SBML_DOTVSBML_DOT__peg_._126 or 1624__SBML_DOTVSBML_DOT__peg_._1586) and (1624__SBML_DOTVSBML_DOT__peg_._1584 or 1624__SBML_DOTVSBML_DOT__peg_._918) and 1624__SBML_DOTVSBML_DOT__peg_._1979

18. D-mannose transport via PEP:Pyr PTS
   Phosphoenolpyruvate [cytosol] + D-Mannose [extracellular] <=> Pyruvate [cytosol] + D-mannose-6-phosphate [cytosol]
   Genes: (1624__SBML_DOTVSBML_DOT__peg_._434 or 1624__SBML_DOTVSBML_DOT__peg_._665) or ((1624__SBML_DOTVSBML_DOT__peg_._435 or 1624__SBML_DOTVSBML_DOT__peg_._666) and (1624__SBML_DOTVSBML_DOT__peg_._436 or 1624__SBML_DOTVSBML_DOT__peg_._667) and (1624__SBML_DOTVSBML_DOT__peg_._436 or 1624__SBML_DOTVSBML_DOT__peg_._667) and 1624__SBML_DOTVSBML_DOT__peg_._1979)

19. D-glucose transport via PEP:Pyr PTS
   D-Glucose [extracellular] + Phosphoenolpyruvate [cytosol] <=> Pyruvate [cytosol] + D-glucose-6-phosphate [cytosol]
   Genes: 1624__SBML_DOTVSBML_DOT__peg_._1979

20. trehalose transport via PEP:Pyr PTS
   Phosphoenolpyruvate [cytosol] + TRHL [extracellular] <=> Pyruvate [cytosol] + Trehalose 6-phosphate [cytosol]
   Genes: 1624__SBML_DOTVSBML_DOT__peg_._1381 and 1624__SBML_DOTVSBML_DOT__peg_._1381 and 1624__SBML_DOTVSBML_DOT__peg_._1979

21. cellobiose transport via PEP:Pyr PTS
   Phosphoenolpyruvate [cytosol] + CELB [extracellular] <=> Pyruvate [cytosol] + cellobiose 6-phoshate [cytosol]
   Genes: 1624__SBML_DOTVSBML_DOT__peg_._1928

22. Cadmium-translocating P-type ATPase, EC 3.6.3.3, 3.6.3.46, 3.A.3.-.-
   H2O [cytosol] + ATP [cytosol] + Cd2+ [cytosol] => ADP [cytosol] + Phosphate [cytosol] + H+ [cytosol] + Cd2+ [extracellular]
   Genes: 1624__SBML_DOTVSBML_DOT__peg_._1015 or 1624__SBML_DOTVSBML_DOT__peg_._1839 or 1624__SBML_DOTVSBML_DOT__peg_._600

23. H2Ot5
   H2O [cytosol] => H2O [extracellular]

24. Na+/glutamate symport
   L-Glutamate [extracellular] + Na+ [extracellular] <=> L-Glutamate [cytosol] + Na+ [cytosol]
   Genes: 1624__SBML_DOTVSBML_DOT__peg_._921

25. glycerol-3-phosphate transport in via proton symport
   H+ [extracellular] + Glycerol-3-phosphate [extracellular] <=> H+ [cytosol] + Glycerol-3-phosphate [cytosol]
   Genes: 1624__SBML_DOTVSBML_DOT__peg_._1318

26. oligopeptide-transporting ATPase, EC 3.6.3.23, 3.A.1.5.-
   H2O [cytosol] + ATP [cytosol] + Cys-Gly [extracellular] => ADP [cytosol] + Phosphate [cytosol] + H+ [cytosol] + Cys-Gly [cytosol]
   Genes: 1624__SBML_DOTVSBML_DOT__peg_._1075 or 1624__SBML_DOTVSBML_DOT__peg_._1077 or 1624__SBML_DOTVSBML_DOT__peg_._1076 or (1624__SBML_DOTVSBML_DOT__peg_._1079 or 1624__SBML_DOTVSBML_DOT__peg_._1093 or 1624__SBML_DOTVSBML_DOT__peg_._1573)

27. D-gluconate transport via proton symport, reversible
   H+ [extracellular] + GLCN [extracellular] <=> H+ [cytosol] + GLCN [cytosol]
   Genes: 1624__SBML_DOTVSBML_DOT__peg_._135

28. Ammonia transport via diffusion
   NH3 [extracellular] <=> NH3 [cytosol]
   Genes: 1624__SBML_DOTVSBML_DOT__peg_._388

29. oligopeptide-transporting ATPase, EC 3.6.3.23, 3.A.1.5.-
   H2O [cytosol] + ATP [cytosol] + Gly-Met [extracellular] => ADP [cytosol] + Phosphate [cytosol] + H+ [cytosol] + Gly-Met [cytosol]
   Genes: 1624__SBML_DOTVSBML_DOT__peg_._1075 or 1624__SBML_DOTVSBML_DOT__peg_._1077 or 1624__SBML_DOTVSBML_DOT__peg_._1076 or (1624__SBML_DOTVSBML_DOT__peg_._1079 or 1624__SBML_DOTVSBML_DOT__peg_._1093 or 1624__SBML_DOTVSBML_DOT__peg_._1573)

30. phosphate-transporting ATPase, EC 3.6.3.27, 3.A.1.7.-, 7.3.2.1
   H2O [cytosol] + ATP [cytosol] + Phosphate [extracellular] <=> ADP [cytosol] + 2 Phosphate [cytosol] + H+ [cytosol]
   Genes: (1624__SBML_DOTVSBML_DOT__peg_._545 or 1624__SBML_DOTVSBML_DOT__peg_._546) and 1624__SBML_DOTVSBML_DOT__peg_._547 and 1624__SBML_DOTVSBML_DOT__peg_._548 and 1624__SBML_DOTVSBML_DOT__peg_._549

31. nonpolar-amino-acid-transporting ATPase, EC 3.6.3.22
   H2O [cytosol] + ATP [cytosol] + L-Methionine [extracellular] => ADP [cytosol] + Phosphate [cytosol] + L-Methionine [cytosol] + H+ [cytosol]
   Genes: (1624__SBML_DOTVSBML_DOT__peg_._620 or 1624__SBML_DOTVSBML_DOT__peg_._632) and (1624__SBML_DOTVSBML_DOT__peg_._621 or 1624__SBML_DOTVSBML_DOT__peg_._630)

32. cytochrome oxidase bo3 (ubiquinol-8: 2.5 protons)
   0.5 O2 [cytosol] + 2.5 H+ [cytosol] + Ubiquinol-8 [cytosol] => H2O [cytosol] + 2.5 H+ [extracellular] + Ubiquinone-8 [cytosol]
   Genes: 1624__SBML_DOTVSBML_DOT__peg_._1702 and 1624__SBML_DOTVSBML_DOT__peg_._1703

33. zinc transport via ABC system, EC 3.A.1.15.-, 7.2.2.s
   H2O [cytosol] + ATP [cytosol] + Zn2+ [extracellular] => ADP [cytosol] + Phosphate [cytosol] + Zn2+ [cytosol] + H+ [cytosol]
   Genes: 1624__SBML_DOTVSBML_DOT__peg_._1071

34. oligopeptide-transporting ATPase, EC 3.6.3.23, 3.A.1.5.-
   H2O [cytosol] + ATP [cytosol] + ala-L-asp-L [extracellular] => ADP [cytosol] + Phosphate [cytosol] + H+ [cytosol] + ala-L-asp-L [cytosol]
   Genes: 1624__SBML_DOTVSBML_DOT__peg_._1075 or 1624__SBML_DOTVSBML_DOT__peg_._1077 or 1624__SBML_DOTVSBML_DOT__peg_._1076 or (1624__SBML_DOTVSBML_DOT__peg_._1079 or 1624__SBML_DOTVSBML_DOT__peg_._1093 or 1624__SBML_DOTVSBML_DOT__peg_._1573)

35. NADH dehydrogenase (demethylmenaquinone-8 & 2.8 protons), EC 1.6.5.3
   NADH [cytosol] + 3.8 H+ [cytosol] + 2-Demethylmenaquinone 8 [cytosol] <=> NAD [cytosol] + 2.8 H+ [extracellular] + 2-Demethylmenaquinol 8 [cytosol]
   Genes: 1624__SBML_DOTVSBML_DOT__peg_._1029

36. Gly-Phe ABC transporters, EC 3.A.1.5.-
   H2O [cytosol] + ATP [cytosol] + Gly-Phe [extracellular] => ADP [cytosol] + Phosphate [cytosol] + H+ [cytosol] + Gly-Phe [cytosol]
   Genes: 1624__SBML_DOTVSBML_DOT__peg_._1075 or 1624__SBML_DOTVSBML_DOT__peg_._1077 or 1624__SBML_DOTVSBML_DOT__peg_._1076 or (1624__SBML_DOTVSBML_DOT__peg_._1079 or 1624__SBML_DOTVSBML_DOT__peg_._1093 or 1624__SBML_DOTVSBML_DOT__peg_._1573)

37. D-serine transport via proton symport, EC 2.A.3.1.-
   H+ [extracellular] + D-Serine [extracellular] <=> H+ [cytosol] + D-Serine [cytosol]
   Genes: 1624__SBML_DOTVSBML_DOT__peg_._1142

38. SERt2, EC 2.A.42.-.-
   L-Serine [extracellular] + H+ [extracellular] <=> L-Serine [cytosol] + H+ [cytosol]
   Genes: 1624__SBML_DOTVSBML_DOT__peg_._1142

39. D-methionine transport via ABC system, EC 7.4.2.j
   H2O [cytosol] + ATP [cytosol] + D-Methionine [extracellular] => ADP [cytosol] + Phosphate [cytosol] + H+ [cytosol] + D-Methionine [cytosol]
   Genes: (1624__SBML_DOTVSBML_DOT__peg_._620 or 1624__SBML_DOTVSBML_DOT__peg_._632) and (1624__SBML_DOTVSBML_DOT__peg_._621 or 1624__SBML_DOTVSBML_DOT__peg_._630)

40. Butyro-betaine ABC transport
   H2O [cytosol] + ATP [cytosol] + Butyro-betaine [extracellular] => ADP [cytosol] + Phosphate [cytosol] + H+ [cytosol] + Butyro-betaine [cytosol]
   Genes: 1624__SBML_DOTVSBML_DOT__peg_._1435 and 1624__SBML_DOTVSBML_DOT__peg_._1435 and 1624__SBML_DOTVSBML_DOT__peg_._1436

41. Gly-Cys ABC transporters, EC 3.A.1.5.-
   H2O [cytosol] + ATP [cytosol] + Gly-Cys [extracellular] => ADP [cytosol] + Phosphate [cytosol] + H+ [cytosol] + Gly-Cys [cytosol]
   Genes: 1624__SBML_DOTVSBML_DOT__peg_._1075 or 1624__SBML_DOTVSBML_DOT__peg_._1077 or 1624__SBML_DOTVSBML_DOT__peg_._1076 or (1624__SBML_DOTVSBML_DOT__peg_._1079 or 1624__SBML_DOTVSBML_DOT__peg_._1093 or 1624__SBML_DOTVSBML_DOT__peg_._1573)

42. Xanthine ion-coupled transport, EC 2.A.40.-.-
   H+ [extracellular] + XAN [extracellular] <=> H+ [cytosol] + XAN [cytosol]
   Genes: 1624__SBML_DOTVSBML_DOT__peg_._2017

43. NADH dehydrogenase (ubiquinone-8 & 3.5 protons), EC 1.6.5.3
   NADH [cytosol] + 4.5 H+ [cytosol] + Ubiquinone-8 [cytosol] <=> NAD [cytosol] + 3.5 H+ [extracellular] + Ubiquinol-8 [cytosol]
   Genes: 1624__SBML_DOTVSBML_DOT__peg_._1029

44. oligopeptide-transporting ATPase, EC 3.6.3.23, 3.A.1.5.-
   H2O [cytosol] + ATP [cytosol] + Gly-Gln [extracellular] => ADP [cytosol] + Phosphate [cytosol] + H+ [cytosol] + Gly-Gln [cytosol]
   Genes: 1624__SBML_DOTVSBML_DOT__peg_._1075 or 1624__SBML_DOTVSBML_DOT__peg_._1077 or 1624__SBML_DOTVSBML_DOT__peg_._1076 or (1624__SBML_DOTVSBML_DOT__peg_._1079 or 1624__SBML_DOTVSBML_DOT__peg_._1093 or 1624__SBML_DOTVSBML_DOT__peg_._1573)

45. riboflavin transport in via proton symport
   H+ [extracellular] + Riboflavin [extracellular] <=> H+ [cytosol] + Riboflavin [cytosol]
   Genes: 1624__SBML_DOTVSBML_DOT__peg_._1908

46. D-alanine transport via proton symport, EC 2.A.3.1.-
   H+ [extracellular] + D-Alanine [extracellular] <=> H+ [cytosol] + D-Alanine [cytosol]
   Genes: 1624__SBML_DOTVSBML_DOT__peg_._1142 or 1624__SBML_DOTVSBML_DOT__peg_._1142

47. Na+/malate symporter
   L-Malate [extracellular] + Na+ [extracellular] <=> L-Malate [cytosol] + Na+ [cytosol]
   Genes: 1624__SBML_DOTVSBML_DOT__peg_._1525

48. Maltose permease MAL31, EC 2.A.56.-.-
   H+ [extracellular] + L-Malate [extracellular] <=> H+ [cytosol] + L-Malate [cytosol]
   Genes: 1624__SBML_DOTVSBML_DOT__peg_._1525

49. L-lysine reversible transport via proton symport
   L-Lysine [extracellular] + H+ [extracellular] <=> L-Lysine [cytosol] + H+ [cytosol]
   Genes: 1624__SBML_DOTVSBML_DOT__peg_._581

50. Glycine betaine transport via ABC system, EC 3.A.1.12.-
   H2O [cytosol] + ATP [cytosol] + BET [extracellular] => ADP [cytosol] + Phosphate [cytosol] + H+ [cytosol] + BET [cytosol]
   Genes: (1624__SBML_DOTVSBML_DOT__peg_._1435 and 1624__SBML_DOTVSBML_DOT__peg_._1435 and 1624__SBML_DOTVSBML_DOT__peg_._1436) or 1624__SBML_DOTVSBML_DOT__peg_._1436

51. Gly-Try ABC transporters, EC 3.A.1.5.-
   H2O [cytosol] + ATP [cytosol] + Gly-Tyr [extracellular] => ADP [cytosol] + Phosphate [cytosol] + H+ [cytosol] + Gly-Tyr [cytosol]
   Genes: 1624__SBML_DOTVSBML_DOT__peg_._1075 or 1624__SBML_DOTVSBML_DOT__peg_._1077 or 1624__SBML_DOTVSBML_DOT__peg_._1076 or (1624__SBML_DOTVSBML_DOT__peg_._1079 or 1624__SBML_DOTVSBML_DOT__peg_._1093 or 1624__SBML_DOTVSBML_DOT__peg_._1573)

52. ATP phosphohydrolase (ferric-ion-transporting), EC 3.6.3.30, 7.2.2.e
   H2O [cytosol] + ATP [cytosol] + fe3 [extracellular] => ADP [cytosol] + Phosphate [cytosol] + H+ [cytosol] + fe3 [cytosol]

53. Proton sodium antiport
   H+ [cytosol] + Na+ [extracellular] <=> H+ [extracellular] + Na+ [cytosol]
   Genes: 1624__SBML_DOTVSBML_DOT__peg_._574 or 1624__SBML_DOTVSBML_DOT__peg_._1026 or (1624__SBML_DOTVSBML_DOT__peg_._1026 and 1624__SBML_DOTVSBML_DOT__peg_._1914)

54. manganese transport in via proton symport, EC 2.A.55.-.-
   Mn2+ [extracellular] + H+ [extracellular] => Mn2+ [cytosol] + H+ [cytosol]
   Genes: 1624__SBML_DOTVSBML_DOT__peg_._1934

55. cobalt transport in/out via permease (no H+)
   Co2+ [cytosol] <=> Co2+ [extracellular]
   Genes: 1624__SBML_DOTVSBML_DOT__peg_._816

56. arsenobetaine transport in via ABC system
   H2O [cytosol] + ATP [cytosol] + ARSENOBETAINE [extracellular] => ADP [cytosol] + Phosphate [cytosol] + H+ [cytosol] + ARSENOBETAINE [cytosol]
   Genes: 1624__SBML_DOTVSBML_DOT__peg_._1435 and 1624__SBML_DOTVSBML_DOT__peg_._1435 and 1624__SBML_DOTVSBML_DOT__peg_._1436

57. L-methionine S-oxide transport via ABC system
   H2O [cytosol] + ATP [cytosol] + L-Methionine S-oxide [extracellular] => ADP [cytosol] + Phosphate [cytosol] + H+ [cytosol] + L-Methionine S-oxide [cytosol]
   Genes: (1624__SBML_DOTVSBML_DOT__peg_._620 or 1624__SBML_DOTVSBML_DOT__peg_._632) and (1624__SBML_DOTVSBML_DOT__peg_._621 or 1624__SBML_DOTVSBML_DOT__peg_._630)

58. chlorideion transport out via diffusion
   Cl- [cytosol] <=> Cl- [extracellular]
   Genes: 1624__SBML_DOTVSBML_DOT__peg_._1574

59. Transport of a-ketoglutarate, extracellular, EC 2.A.1.6.-
   2-Oxoglutarate [extracellular] + H+ [extracellular] <=> 2-Oxoglutarate [cytosol] + H+ [cytosol]
   Genes: 1624__SBML_DOTVSBML_DOT__peg_._1525

60. Mercury (Hg+2) ABC transporter
   H2O [cytosol] + ATP [cytosol] + Hg2+ [cytosol] => ADP [cytosol] + Phosphate [cytosol] + H+ [cytosol] + Hg2+ [extracellular]
   Genes: 1624__SBML_DOTVSBML_DOT__peg_._1015 or 1624__SBML_DOTVSBML_DOT__peg_._1839 or 1624__SBML_DOTVSBML_DOT__peg_._600

61. oligopeptide-transporting ATPase, EC 3.6.3.23, 3.A.1.5.-
   H2O [cytosol] + ATP [cytosol] + Ala-Leu [extracellular] => ADP [cytosol] + Phosphate [cytosol] + H+ [cytosol] + Ala-Leu [cytosol]
   Genes: 1624__SBML_DOTVSBML_DOT__peg_._1075 or 1624__SBML_DOTVSBML_DOT__peg_._1077 or 1624__SBML_DOTVSBML_DOT__peg_._1076 or (1624__SBML_DOTVSBML_DOT__peg_._1079 or 1624__SBML_DOTVSBML_DOT__peg_._1093 or 1624__SBML_DOTVSBML_DOT__peg_._1573)

62. oligopeptide-transporting ATPase, EC 3.6.3.23
   H2O [cytosol] + ATP [cytosol] + gly-asp-L [extracellular] => ADP [cytosol] + Phosphate [cytosol] + H+ [cytosol] + gly-asp-L [cytosol]
   Genes: 1624__SBML_DOTVSBML_DOT__peg_._1075 or 1624__SBML_DOTVSBML_DOT__peg_._1077 or 1624__SBML_DOTVSBML_DOT__peg_._1076 or (1624__SBML_DOTVSBML_DOT__peg_._1079 or 1624__SBML_DOTVSBML_DOT__peg_._1093 or 1624__SBML_DOTVSBML_DOT__peg_._1573)

63. Hypoxanthine ion-coupled transport
   H+ [extracellular] + HYXN [extracellular] <=> H+ [cytosol] + HYXN [cytosol]
   Genes: 1624__SBML_DOTVSBML_DOT__peg_._1843

64. Crotono-betaine ABC transport
   H2O [cytosol] + ATP [cytosol] + crotonobetaine [extracellular] => ADP [cytosol] + Phosphate [cytosol] + H+ [cytosol] + crotonobetaine [cytosol]
   Genes: 1624__SBML_DOTVSBML_DOT__peg_._1435 and 1624__SBML_DOTVSBML_DOT__peg_._1435 and 1624__SBML_DOTVSBML_DOT__peg_._1436

65. Dipeptide transport via ABC system (gly-pro-L), EC 3.A.1.5.-
   H2O [cytosol] + ATP [cytosol] + gly-pro-L [extracellular] => ADP [cytosol] + Phosphate [cytosol] + H+ [cytosol] + gly-pro-L [cytosol]
   Genes: 1624__SBML_DOTVSBML_DOT__peg_._1075 or 1624__SBML_DOTVSBML_DOT__peg_._1077 or 1624__SBML_DOTVSBML_DOT__peg_._1076 or (1624__SBML_DOTVSBML_DOT__peg_._1079 or 1624__SBML_DOTVSBML_DOT__peg_._1093 or 1624__SBML_DOTVSBML_DOT__peg_._1573)

66. Gly-Leu ABC transporters, EC 3.A.1.5.-
   H2O [cytosol] + ATP [cytosol] + Gly-Leu [extracellular] => ADP [cytosol] + Phosphate [cytosol] + H+ [cytosol] + Gly-Leu [cytosol]
   Genes: 1624__SBML_DOTVSBML_DOT__peg_._1075 or 1624__SBML_DOTVSBML_DOT__peg_._1077 or 1624__SBML_DOTVSBML_DOT__peg_._1076 or (1624__SBML_DOTVSBML_DOT__peg_._1079 or 1624__SBML_DOTVSBML_DOT__peg_._1093 or 1624__SBML_DOTVSBML_DOT__peg_._1573)

67. Biotin ABC transporter
   H2O [cytosol] + ATP [cytosol] + BIOT [extracellular] => ADP [cytosol] + Phosphate [cytosol] + H+ [cytosol] + BIOT [cytosol]
   Genes: 1624__SBML_DOTVSBML_DOT__peg_._682

68. O2 transport via diffusion
   O2 [extracellular] <=> O2 [cytosol]

69. Dipeptide transport via ABC system (gly-glu)
   H2O [cytosol] + ATP [cytosol] + gly-glu-L [extracellular] => ADP [cytosol] + Phosphate [cytosol] + H+ [cytosol] + gly-glu-L [cytosol]
   Genes: 1624__SBML_DOTVSBML_DOT__peg_._1075 or 1624__SBML_DOTVSBML_DOT__peg_._1077 or 1624__SBML_DOTVSBML_DOT__peg_._1076 or (1624__SBML_DOTVSBML_DOT__peg_._1079 or 1624__SBML_DOTVSBML_DOT__peg_._1093 or 1624__SBML_DOTVSBML_DOT__peg_._1573)

70. oligopeptide-transporting ATPase, EC 3.6.3.23, 3.A.1.5.-
   H2O [cytosol] + ATP [cytosol] + Ala-Gln [extracellular] => ADP [cytosol] + Phosphate [cytosol] + H+ [cytosol] + Ala-Gln [cytosol]
   Genes: 1624__SBML_DOTVSBML_DOT__peg_._1075 or 1624__SBML_DOTVSBML_DOT__peg_._1077 or 1624__SBML_DOTVSBML_DOT__peg_._1076 or (1624__SBML_DOTVSBML_DOT__peg_._1079 or 1624__SBML_DOTVSBML_DOT__peg_._1093 or 1624__SBML_DOTVSBML_DOT__peg_._1573)

71. Uracil permease, EC 2.A.40.-.-
   H+ [extracellular] + Uracil [extracellular] <=> H+ [cytosol] + Uracil [cytosol]
   Genes: 1624__SBML_DOTVSBML_DOT__peg_._951

72. Dipeptide transport via ABC system (met-ala), EC 3.A.1.5.-
   H2O [cytosol] + ATP [cytosol] + met-L-ala-L [extracellular] => ADP [cytosol] + Phosphate [cytosol] + H+ [cytosol] + met-L-ala-L [cytosol]
   Genes: 1624__SBML_DOTVSBML_DOT__peg_._1075 or 1624__SBML_DOTVSBML_DOT__peg_._1077 or 1624__SBML_DOTVSBML_DOT__peg_._1076 or (1624__SBML_DOTVSBML_DOT__peg_._1079 or 1624__SBML_DOTVSBML_DOT__peg_._1093 or 1624__SBML_DOTVSBML_DOT__peg_._1573)

73. Dipeptide transport via ABC system (gly-asn), EC 3.A.1.5.-
   H2O [cytosol] + ATP [cytosol] + gly-asn-L [extracellular] => ADP [cytosol] + Phosphate [cytosol] + H+ [cytosol] + gly-asn-L [cytosol]
   Genes: 1624__SBML_DOTVSBML_DOT__peg_._1075 or 1624__SBML_DOTVSBML_DOT__peg_._1077 or 1624__SBML_DOTVSBML_DOT__peg_._1076 or (1624__SBML_DOTVSBML_DOT__peg_._1079 or 1624__SBML_DOTVSBML_DOT__peg_._1093 or 1624__SBML_DOTVSBML_DOT__peg_._1573)

74. Potassium uptake, EC 1.A.1.-.-
   K+ [extracellular] <=> K+ [cytosol]
   Genes: 1624__SBML_DOTVSBML_DOT__peg_._699

75. oligopeptide-transporting ATPase, EC 3.6.3.23, 3.A.1.5.-
   H2O [cytosol] + ATP [cytosol] + Ala-His [extracellular] => ADP [cytosol] + Phosphate [cytosol] + H+ [cytosol] + Ala-His [cytosol]
   Genes: 1624__SBML_DOTVSBML_DOT__peg_._1075 or 1624__SBML_DOTVSBML_DOT__peg_._1077 or 1624__SBML_DOTVSBML_DOT__peg_._1076 or (1624__SBML_DOTVSBML_DOT__peg_._1079 or 1624__SBML_DOTVSBML_DOT__peg_._1093 or 1624__SBML_DOTVSBML_DOT__peg_._1573)

76. Myo-inositol transporter 1
   H+ [extracellular] + L-Inositol [extracellular] <=> H+ [cytosol] + L-Inositol [cytosol]
   Genes: 1624__SBML_DOTVSBML_DOT__peg_._117

77. CO2 transporter via diffusion
   CO2 [extracellular] <=> CO2 [cytosol]

78. Menaquinone transport
   Menaquinone 7 [extracellular] => Menaquinone 7 [cytosol]

79. Branched chain amino acid:H+ symporter (Isoleucine)
   H+ [extracellular] + L-Isoleucine [extracellular] => H+ [cytosol] + L-Isoleucine [cytosol]

80. spermidine transport via ABC system, EC 3.6.3.31
   H2O [cytosol] + ATP [cytosol] + Spermidine [extracellular] => ADP [cytosol] + Phosphate [cytosol] + H+ [cytosol] + Spermidine [cytosol]

81. Octadecanoate transport via proton symport
   H+ [extracellular] + ocdca [extracellular] => H+ [cytosol] + ocdca [cytosol]

82. NMN permease
   Nicotinamide ribonucleotide [extracellular] => Nicotinamide ribonucleotide [cytosol]

83. thiamine transport via ABC system, EC 7.6.2.p
   H2O [cytosol] + ATP [cytosol] + Thiamin [extracellular] => ADP [cytosol] + Phosphate [cytosol] + H+ [cytosol] + Thiamin [cytosol]

84. folate transport via proton simport
   H+ [extracellular] + Folate [extracellular] => H+ [cytosol] + Folate [cytosol]

85. ATP-dependent permease AUS1
   Lanosterol [extracellular] => Lanosterol [cytosol]

86. Heme transport via ABC system
   H2O [cytosol] + ATP [cytosol] + Heme [extracellular] => ADP [cytosol] + Phosphate [cytosol] + Heme [cytosol] + H+ [cytosol]

87. L-valine transport in via proton symport
   H+ [extracellular] + L-Valine [extracellular] => H+ [cytosol] + L-Valine [cytosol]

88. sulfate transport in via proton symport, EC 2.A.53.-.-
   Sulfate [extracellular] + H+ [extracellular] => Sulfate [cytosol] + H+ [cytosol]

89. calcium transport in/out via proton antiporter, EC 2.A.19.-.-
   Ca2+ [extracellular] + H+ [cytosol] => Ca2+ [cytosol] + H+ [extracellular]

90. L-tryptophan transport in via proton symport, EC 2.A.3.1.-
   L-Tryptophan [extracellular] + H+ [extracellular] => L-Tryptophan [cytosol] + H+ [cytosol]

91. Pantothenate sodium symporter
   PAN [extracellular] + Na+ [extracellular] => PAN [cytosol] + Na+ [cytosol]

92. Copper transport via ABC system
   H2O [cytosol] + ATP [cytosol] + Cu2+ [extracellular] => ADP [cytosol] + Phosphate [cytosol] + Cu2+ [cytosol] + H+ [cytosol]
   Genes: 1624__SBML_DOTVSBML_DOT__peg_._1015 or 1624__SBML_DOTVSBML_DOT__peg_._1084 or 1624__SBML_DOTVSBML_DOT__peg_._1533 or 1624__SBML_DOTVSBML_DOT__peg_._1839 or 1624__SBML_DOTVSBML_DOT__peg_._600

93. Copper-transporting ATPase, EC 3.6.3.-, 3.6.3.4, 3.A.3.-.-
   H2O [cytosol] + ATP [cytosol] + Cu2+ [cytosol] => ADP [cytosol] + Phosphate [cytosol] + Cu2+ [extracellular] + H+ [cytosol]
   Genes: 1624__SBML_DOTVSBML_DOT__peg_._1015 or 1624__SBML_DOTVSBML_DOT__peg_._1084 or 1624__SBML_DOTVSBML_DOT__peg_._1533 or 1624__SBML_DOTVSBML_DOT__peg_._1839 or 1624__SBML_DOTVSBML_DOT__peg_._600

94. NADH dehydrogenase (menaquinone-8 & 2 protons), EC 1.6.5.3
   NADH [cytosol] + 3 H+ [cytosol] + Menaquinone 8 [cytosol] => NAD [cytosol] + 2 H+ [extracellular] + Menaquinol 8 [cytosol]
   Genes: 1624__SBML_DOTVSBML_DOT__peg_._1029

95. cytochrome oxidase bd (menaquinol-8: 2 protons)
   0.5 O2 [cytosol] + 2 H+ [cytosol] + Menaquinol 8 [cytosol] => H2O [cytosol] + 2 H+ [extracellular] + Menaquinone 8 [cytosol]
   Genes: 1624__SBML_DOTVSBML_DOT__peg_._1703 or 1624__SBML_DOTVSBML_DOT__peg_._1702

96. Mg2+-importing ATPase, EC 3.6.3.2, 7.2.2.m
   H2O [cytosol] + ATP [cytosol] + Mg [extracellular] => ADP [cytosol] + Phosphate [cytosol] + H+ [cytosol] + Mg [cytosol]

97. magnesium transport in/out via permease (no H+), EC 1.A.35.-.-
   Mg [cytosol] <=> Mg [extracellular]
   Genes: 1624__SBML_DOTVSBML_DOT__peg_._816

Subsystem: Transport